173675.0 (lanl/friendlyNets): Glycine, serine and threonine metabolism
Organism: Sphingopyxis witflariensis
23 reactions and 32 genes.
The model file names no subsystems; reactions are grouped by the subsystem or pathway that their identifiers have in BiGG, VMH, KEGG or MetaCyc, so a group may be only a fragment of its pathway.

reaction | equation | compartment | EC | gene rule | PMID
ATP:L-aspartate 4-phosphotransferase | ATP + L-Aspartate <=> 4-Phospho-L-aspartate + ADP | cytosol | 2.7.2.4 | WP_088474168.1 | -
L-Aspartate-4-semialdehyde:NADP+ oxidoreductase (phosphorylating) | NADPH + H+ + 4-Phospho-L-aspartate => NADP + Phosphate + L-Aspartate4-semialdehyde | cytosol | 1.2.1.11 | WP_088474076.1 | -
L-Homoserine:NAD+ oxidoreductase | L-Homoserine + NAD <=> NADH + H+ + L-Aspartate4-semialdehyde | cytosol | 1.1.1.3 | WP_088471674.1 or WP_088472240.1 | -
L-Homoserine:NADP+ oxidoreductase | NADP + L-Homoserine <=> NADPH + H+ + L-Aspartate4-semialdehyde | cytosol | 1.1.1.3 | WP_088471674.1 or WP_088472240.1 | -
D-Glycerate:NADP+ 2-oxidoreductase | NADP + Glycerate <=> Hydroxypyruvate + NADPH + H+ | cytosol | 1.1.1.79, 1.1.1.81 | WP_088473972.1 | -
D-Glycerate:NAD+ 2-oxidoreductase | NAD + Glycerate <=> NADH + H+ + Hydroxypyruvate | cytosol | 1.1.1.26, 1.1.1.29, 1.1.1.81 | WP_088473972.1 | -
ATP:L-homoserine O-phosphotransferase | ATP + L-Homoserine => O-Phospho-L-homoserine + ADP + H+ | cytosol | 2.7.1.39 | WP_088471323.1 | -
O-phospho-L-homoserine phosphate-lyase (adding water;L-threonine-forming) | H2O + O-Phospho-L-homoserine => Phosphate + L-Threonine | cytosol | 4.2.3.1, 4.2.99.2 | WP_088471511.1 | -
L-threonine ammonia-lyase (2-oxobutanoate-forming) | L-Threonine => 2-Oxobutyrate + NH3 | cytosol | 4.3.1.19 | WP_088473505.1 | -
L-threonine acetaldehyde-lyase (glycine-forming) | L-Threonine <=> Glycine + Acetaldehyde | cytosol | 4.1.2.5 | WP_088474444.1 | -
5,10-Methylenetetrahydrofolate:glycine hydroxymethyltransferase | H2O + Glycine + 5-10-Methylenetetrahydrofolate <=> Tetrahydrofolate + L-Serine | cytosol | 2.1.2.1 | WP_088470913.1 | -
L-serine ammonia-lyase | L-Serine => Pyruvate + NH3 | cytosol | 4.2.1.13, 4.3.1.17, 4.3.1.19 | WP_088471252.1 or WP_088473505.1 or (WP_088473493.1 and WP_088473493.1) | -
L-serine hydro-lyase [adding 1-C-(indol-3-yl)glycerol 3-phosphate; L-tryptophan and glyceraldehyde-3-phosphate-forming] | L-Serine + Indoleglycerol phosphate => H2O + L-Tryptophan + Glyceraldehyde3-phosphate | cytosol | 4.2.1.20 | WP_088471129.1 and WP_088471131.1 | -
L-serine hydro-lyase (adding homocysteine; L-cystathionine-forming) | L-Serine + Homocysteine <=> (2R)-2-azaniumyl-4-{[(2R)-2-azaniumyl-2-carboxylatoethyl]sulfanyl}butanoate + H2O | cytosol | 4.2.1.22 | WP_088471622.1 | -
S-aminomethyldihydrolipoylprotein:(6S)-tetrahydrofolate aminomethyltransferase (ammonia-forming) | Tetrahydrofolate + S-Aminomethyldihydrolipoylprotein => NH3 + 5-10-Methylenetetrahydrofolate + Dihydrolipolprotein | cytosol | 2.1.2.10 | WP_088471600.1 and WP_088471601.1 | -
dihydrolipoylprotein:NAD+ oxidoreductase | Dihydrolipolprotein + NAD <=> Lipoylprotein + NADH + H+ | cytosol | 1.8.1.4 | WP_088472226.1 | -
glycine:lipoylprotein oxidoreductase (decarboxylating and acceptor-aminomethylating) | Glycine + H+ + Lipoylprotein => S-Aminomethyldihydrolipoylprotein + CO2 | cytosol | 1.4.4.2 | WP_088471599.1 or WP_088471598.1 | -
Succinyl-CoA:glycine C-succinyl-transferase(decarboxylating) | Glycine + H+ + Succinyl-CoA => CoA + CO2 + 5-Aminolevulinate | cytosol | 2.3.1.37 | WP_088471247.1 | -
L-Allothreonine acetaldehyde-lyase | L-Allothreonine <=> Glycine + Acetaldehyde | cytosol | 4.1.2.48, 4.1.2.49, 4.1.2.5 | WP_088474444.1 | -
O-phospho-L-serine phosphohydrolase | phosphoserine + H2O => Phosphate + L-Serine | cytosol | 3.1.3.3 | WP_237245992.1 or WP_158213587.1 or WP_088474204.1 or WP_088474226.1 | -
3-Phospho-D-glycerate:NAD+ 2-oxidoreductase | NAD + 3-Phosphoglycerate <=> 3-Phosphonooxypyruvate + NADH + H+ | cytosol | 1.1.1.95 | WP_088472378.1 or WP_088474131.1 or WP_088474425.1 | -
3-Phosphoserine:2-oxoglutarate aminotransferase | 2-Oxoglutarate + phosphoserine <=> L-Glutamate + 3-Phosphonooxypyruvate | cytosol | 2.6.1.52 | WP_088474424.1 | -
choline dehydrogenase | NAD + Choline <=> Betaine aldehyde + NADH + H+ | cytosol | 1.1.1.1 | WP_088473224.1 or WP_054586694.1 or WP_088471761.1 | -

Genes: WP_088471252.1, WP_088473505.1, WP_088473493.1, WP_088472226.1, WP_088474168.1, WP_088470913.1, WP_088471674.1, WP_088472240.1, WP_088474076.1, WP_088473972.1, WP_088471323.1, WP_237245992.1, WP_158213587.1, WP_088474204.1, WP_088474226.1, WP_088471511.1, WP_088471599.1, WP_088471598.1, WP_088471247.1, WP_088472378.1, WP_088474131.1, WP_088474425.1, WP_088471600.1, WP_088471601.1, WP_088474444.1, WP_088473224.1, WP_054586694.1, WP_088471761.1, WP_088471129.1, WP_088471131.1, WP_088474424.1, WP_088471622.1